A KEGG organism pathway
Organism: Rhodococcus sp. BH4 (Prokaryotes > Bacteria > Actinomycetota > Rhodococcus)
Derived from the reference map by orthology, which does not show that the pathway is active here.
Only part of this genome's gene assignments is listed here.

Reactions:
- Chorismate <=> Isochorismate (R01717, EC 5.4.4.2). Catalysed by isochorismate synthase: A0W34_05305, A0W34_12715.

This pathway is Biosynthesis of siderophore group nonribosomal peptides - Rhodococcus sp. BH4.
KEGG pathway rhbh01053
Class: Metabolism > Metabolism of terpenoids and polyketides
